Shewanella_sediminis_HAW-EB3_SEED_model (yw595/SEED): Pyridoxin (Vitamin B6) Biosynthesis
Organism: Shewanella sediminis
7 reactions and 8 genes.

reaction | equation | compartment | EC | gene rule | PMID
rxn01331: D-erythrose 4-phosphate:NAD+ oxidoreductase | H2O + NAD + D-Erythrose4-phosphate ⇌ NADH + 2 H+ + 4-Phosphoerythronate | cytosol | 1.2.1.72 | (peg.2389) or (peg.604) or (peg.920) | -
rxn02939: 4-phospho-D-erythronate:NAD+ 2-oxidoreductase | NAD + 4-Phosphoerythronate ⇌ NADH + H+ + 2-Oxo-3-hydroxy-4-phosphobutanoate | cytosol | 1.1.1.290 | peg.1752 | -
rxn03445: O-Phospho-4-hydroxy-L-threonine:2-oxoglutarate aminotransferase | 2-Oxoglutarate + 4-(Phosphonooxy)-threonine ⇌ L-Glutamate + 2-Oxo-3-hydroxy-4-phosphobutanoate | cytosol | 2.6.1.52 | peg.2472 | -
rxn04070: pyridoxine 5'-phosphate synthase | 1-deoxy-D-xylulose5-phosphate + 3-Amino-2-oxopropyl phosphate → 2 H2O + Phosphate + 2 H+ + Pyridoxine phosphate | cytosol | 2.6.99.2 | peg.1218 | -
rxn00209: Pyridoxine 5-phosphate:oxygen oxidoreductase (deaminating) | O2 + Pyridoxine phosphate → Pyridoxal phosphate + H2O2 | cytosol | 1.4.3.5 | peg.2789 | -
rxn00208: Pyridoxamine-5'-phosphate:oxygen oxidoreductase (deaminating) | H2O + O2 + Pyridoxamine phosphate → NH3 + Pyridoxal phosphate + H2O2 | cytosol | 1.4.3.5 | peg.2789 | -
rxn03951: NAD-dependent threonine 4-phosphate dehydrogenase | NAD + 4-(Phosphonooxy)-threonine ⇌ NADH + H+ + 2-Amino-3-oxo-4-phosphonooxybutyrate | cytosol | 1.1.1.262 | peg.1021 | -

Genes: peg.2389, peg.604, peg.920, peg.2789, peg.2472, peg.1218, peg.1021, peg.1752